Exchange/demand reaction in Caldibacillus thermoamylovorans
Subsystem of Bacillus_thermoamylovorans (opencobra/cobratoolbox), a genome-scale metabolic model of Caldibacillus thermoamylovorans. It holds 179 reactions and 119 genes.

- H2O + ATP → H+ + ADP + phosphate in the cytosol. DM atp(c), encoded by g.239847.CDS.3171.
- → DNA replication in the cytosol. DNA replication, encoded by g.239847.CDS.3323 and g.239847.CDS.2642 and g.239847.CDS.1472 and g.239847.CDS.2408 and unknown gene and g.239847.CDS.2691 and g.239847.CDS.644 and g.239847.CDS.2463 and g.239847.CDS.2798 and g.239847.CDS.1893 and g.239847.CDS.208 and g.239847.CDS.706 and g.239847.CDS.440 and g.239847.CDS.182 and (g.239847.CDS.1219 or g.239847.CDS.1592) and (g.239847.CDS.1825 or g.239847.CDS.1364) and (g.239847.CDS.546 or g.239847.CDS.2835 or g.239847.CDS.1389) and g.239847.CDS.1054 and (g.239847.CDS.305 or g.239847.CDS.1521 or g.239847.CDS.3622 or g.239847.CDS.3372) and g.239847.CDS.738 and (g.239847.CDS.3489 or g.239847.CDS.3586) and g.239847.CDS.310 and g.239847.CDS.2510.
- → Protein biosynthesis in the cytosol. Protein biosynthesis, encoded by g.239847.CDS.924 and g.239847.CDS.345 and g.239847.CDS.2372 and g.239847.CDS.1807 and g.239847.CDS.2229 and g.239847.CDS.1664 and g.239847.CDS.60 and g.239847.CDS.970 and g.239847.CDS.2056 and g.239847.CDS.2820 and g.239847.CDS.289 and g.239847.CDS.307 and g.239847.CDS.518 and g.239847.CDS.656 and g.239847.CDS.381 and g.239847.CDS.3509 and g.239847.CDS.805 and g.239847.CDS.173 and g.239847.CDS.102 and (g.239847.CDS.1187 or g.239847.CDS.3188) and g.239847.CDS.3060 and g.239847.CDS.66 and g.239847.CDS.1115 and g.239847.CDS.2898 and (g.239847.CDS.3683 or g.239847.CDS.767) and g.239847.CDS.231 and g.239847.CDS.1629 and g.239847.CDS.1190 and g.239847.CDS.2362 and g.239847.CDS.3213 and g.239847.CDS.639 and g.239847.CDS.2200 and g.239847.CDS.1267 and g.239847.CDS.957 and g.239847.CDS.2927 and g.239847.CDS.2696 and g.239847.CDS.468 and unknown gene and g.239847.CDS.837 and g.239847.CDS.376 and g.239847.CDS.2769 and g.239847.CDS.2560 and g.239847.CDS.124 and g.239847.CDS.974 and g.239847.CDS.2127 and g.239847.CDS.364 and unknown gene and g.239847.CDS.699 and g.239847.CDS.2335 and g.239847.CDS.263 and g.239847.CDS.2439 and g.239847.CDS.2606 and g.239847.CDS.2471 and g.239847.CDS.344 and g.239847.CDS.627 and g.239847.CDS.659 and g.239847.CDS.306 and g.239847.CDS.575 and g.239847.CDS.2782 and g.239847.CDS.505 and g.239847.CDS.1039 and g.239847.CDS.2970 and g.239847.CDS.3137 and g.239847.CDS.1158 and g.239847.CDS.988 and g.239847.CDS.1258 and g.239847.CDS.3228 and g.239847.CDS.677 and g.239847.CDS.795 and g.239847.CDS.922 and g.239847.CDS.864 and g.239847.CDS.786 and g.239847.CDS.2208 and g.239847.CDS.265 and g.239847.CDS.312 and g.239847.CDS.239 and g.239847.CDS.667.
- → RNA transcription in the cytosol. RNA transcription, encoded by g.239847.CDS.1621 and g.239847.CDS.3076 and g.239847.CDS.3669 and g.239847.CDS.1598 and unknown gene and g.239847.CDS.2731 and g.239847.CDS.167 and g.239847.CDS.279 and g.239847.CDS.2960 and g.239847.CDS.1995 and g.239847.CDS.3581 and unknown gene and g.239847.CDS.589.
Boundary reactions, cytosol, leaves the system: 2-(Hydroxymethyl)phenol; 5-Methylthio-D-ribose; L-homocysteine.
Boundary reactions, cytosol, both ways: 4,5-dihydroxy-2,3-pentanedione; Produced biomass; Peptidoglycan polymer (n-1 subunits).
Boundary reactions, extracellular space, both ways: 1,2-Diacyl-sn-glycerol (dioctadecanoyl, n-C18:0); (S)-propane-1,2-diol; meso-2,6-Diaminoheptanedioate; 2-Dehydro-3-deoxy-D-gluconate; 2-Demethylmenaquinone 8; 2-Oxobutanoate; 3-methyl-2-oxopentanoate; 4-Aminobenzoate; 4-hydroxybenzoate; L-cysteate(1-); Tyr-194 of apo-glycogenin protein (primer for glycogen synthesis); acetate; acetoacetate; acetaldehyde; N-acetyl-D-glucosamine; Adenine; Adenosylcobalamin; D-alanine; L-alanine; L-alanyl-L-aspartate; L-alanyl-L-glutamine; L-alanyl-L-glutamate; L-alanylglycine; L-alanyl-L-histidine; L-alanyl-L-leucine; L-alanyl-L-threonine; L-arabinose; Arbutin; L-argininium(1+); Arsenobetaine; L-asparagine; L-aspartate(1-); (R)-3-hydroxybutyrate; Biotin; butyrate; butanesulfonate; calcium(2+); Cob(I)alamin; Cob(II)alamin; Cadmium; cellobiose; L-cysteinylglycine; Chloride; carbon dioxide; Co2+; cytosine; crotonobetaine; Cu2+; L-cysteine; Cytidine; 2-deoxyadenosine; Deoxycytidine; Deoxyguanosine; 2-deoxy-D-ribose; ethanesulfonate; ethanol; Fe2+; Fe3+; Formate; D-Fructose; D-Galactose; galactitol; D-Glucosamine; gamma-butyrobetaine; glycolaldehyde; D-glucose; D-gluconate; L-glutamine; L-glutamate(1-); Glycine; Glycyl-L-asparagine; Glycyl-L-aspartate; glycine betaine; Glycerol; Glycerol 3-phosphate; glycolate; Gly-Cys; Glycyl-L-glutamine; Glycyl-L-glutamate; glycogen, structure 2 (glycogenin-1,6-{7[1,4-Glc], 4[1,4-Glc]}); glycogen, structure 4 (glycogenin-1,6-{2[1,4-Glc], [1,4-Glc]}); glycogen, structure 5 (glycogenin-2[1,4-Glc]); Glycylleucine; Glycyl-L-methionine; Glycylphenylalanine; Glycylproline; Glycyl-L-tyrosine; Guanine; proton; Water; Hydrogen sulfide; hexanesulfonate; Hg2+; L-histidine; Hypoxanthine; L-isoleucine; indole-3-acetate; Inosine; Isethionic acid; potassium; (S)-lactate; L-leucine; L-lysinium(1+); L-Lyxose; Maltose; Maltohexaose; maltotriose; D-Mannose; D-Methionine; L-methionine; L-methionyl-L-alanine; L-methionine-R-sulfoxide; L-Methionine Sulfoxide; magnesium; Mn2+; D-Mannitol; 3-(n-Morpholino)Propanesulfonic Acid; Menaquinone 8; methanesulfonate; Sodium; Nicotinate; Ammonium; Nitrite; Nitrate; O2; octadecenoate (n-C18:1); Ornithine; Lead; L-phenylalanine; Protoheme; hydrogenphosphate; (R)-Pantothenate; propionate; Diphosphate; Phenylpropanoate; L-proline; Putrescine; Pyridoxamine; Pyridoxal; Pyridoxine; Ubiquinone-8; D-ribose; Riboflavin; L-Rhamnose; Salicin; D-glucitol; D-serine; L-serine; Siroheme; sulfate.
Boundary reactions, extracellular space, both ways: Spermidine; starch, structure 1 (1,6-{7[1,4-Glc], 4[1,4-Glc]}); starch, structure 2 (1,6-{2[1,4-Glc], [1,4-Glc]}); Succinate; Sucrose; sulfoacetate; Taurine; Thiamin; L-threonine; Thymidine; Trehalose; L-tryptophan; L-tyrosine; uracil; Uridine; L-valine; Xanthine; aldehydo-D-xylose; Zinc.